A KEGG organism pathway
Organism: Lelliottia sp. WB101 (Prokaryotes > Bacteria > Enterobacteria > Lelliottia) (part 8 of 10)
Derived from the reference map by orthology, which does not show that the pathway is active here.

[Further reactions]
  D-Glucarate <=> 5-Dehydro-4-deoxy-D-glucarate. D-Glucarate <=> 5-Dehydro-4-deoxy-D-glucarate + H2O (R02752, EC 4.2.1.40). Catalysed by glucarate dehydratase: gudD (DAI21_09350).
  5-Dehydro-4-deoxy-D-glucarate <=> 2-Hydroxy-3-oxopropanoate. 5-Dehydro-4-deoxy-D-glucarate <=> Pyruvate + 2-Hydroxy-3-oxopropanoate (R02754, EC 4.1.2.20). Catalysed by 2-dehydro-3-deoxyglucarate aldolase: DAI21_07580.
  D-Glucarate <=> 2-Dehydro-3-deoxy-D-glucarate. D-Glucarate <=> 2-Dehydro-3-deoxy-D-glucarate + H2O (R08056, EC 4.2.1.40). Catalysed by glucarate dehydratase: gudD.
  L-Gulonate <=> D-Fructuronate. L-Gulonate + NAD+ <=> D-Fructuronate + NADH + H+ (R10848, EC 1.1.1.380). Catalysed by L-gulonate 5-dehydrogenase: DAI21_16285.
  3-Dehydro-L-gulonate <=> (4R,5S)-4,5,6-Trihydroxy-2,3-dioxohexanoate. 3-Dehydro-L-gulonate + NAD+ <=> (4R,5S)-4,5,6-Trihydroxy-2,3-dioxohexanoate + NADH + H+ (R02637, EC 1.1.1.130). Catalysed by 3-dehydro-L-gulonate 2-dehydrogenase: DAI21_03610.
  3-Dehydro-L-gulonate <=> (4R,5S)-4,5,6-Trihydroxy-2,3-dioxohexanoate. 3-Dehydro-L-gulonate + NADP+ <=> (4R,5S)-4,5,6-Trihydroxy-2,3-dioxohexanoate + NADPH + H+ (R02639, EC 1.1.1.130). Catalysed by 3-dehydro-L-gulonate 2-dehydrogenase: DAI21_03610.
  L-Xylulose <=> L-Xylulose 1-phosphate. ATP + L-Xylulose <=> ADP + L-Xylulose 1-phosphate (R01902, EC 2.7.1.5). Catalysed by rhamnulokinase: DAI21_04800.
  L-Xylulose 1-phosphate <=> Glycolaldehyde. L-Xylulose 1-phosphate <=> Glycerone phosphate + Glycolaldehyde (R01785, EC 4.1.2.19). Catalysed by rhamnulose-1-phosphate aldolase: DAI21_04790.
  L-Arabinose <=> L-Ribulose (R01761, EC 5.3.1.4). Catalysed by L-arabinose isomerase: DAI21_00890.
  O-Succinyl-L-homoserine <=> 2-Oxobutanoate. O-Succinyl-L-homoserine + H2O <=> 2-Oxobutanoate + Succinate + Ammonia (R00999, EC 2.5.1.48). Catalysed by cystathionine gamma-synthase: DAI21_04965.
  O-Succinyl-L-homoserine <=> L-Homocysteine. O-Succinyl-L-homoserine + Hydrogen sulfide <=> L-Homocysteine + Succinate (R01288, EC 2.5.1.48). Catalysed by cystathionine gamma-synthase: DAI21_04965.
  Indolepyruvate <=> Indole-3-acetaldehyde. Indolepyruvate <=> Indole-3-acetaldehyde + CO2 (R01974, EC 4.1.1.74). Catalysed by indolepyruvate decarboxylase: ipdC (DAI21_11595).
  (Indol-3-yl)acetamide <=> Indole-3-acetate. (Indol-3-yl)acetamide + H2O <=> Indole-3-acetate + Ammonia (R03096, EC 3.5.1.4). Catalysed by amidase: DAI21_14145.
  Phenylacetyl-CoA <=> Phenylacetic acid. Phenylacetyl-CoA + H2O <=> Phenylacetic acid + CoA (R09840, EC 3.1.2.-). Catalysed by acyl-CoA thioesterase: paaD (DAI21_16090).
  3-Oxoadipyl-CoA <=> 3-Oxoadipate. Succinyl-CoA + 3-Oxoadipate <=> Succinate + 3-Oxoadipyl-CoA (R02990, EC 2.8.3.6). Catalysed by 3-oxoadipate CoA-transferase, alpha subunit: DAI21_14195; 3-oxoadipate CoA-transferase, beta subunit: DAI21_14200.
  3,4-Dihydroxyphenylacetaldehyde <=> 3,4-Dihydroxyphenylacetate. 3,4-Dihydroxyphenylacetaldehyde + NAD+ + H2O <=> 3,4-Dihydroxyphenylacetate + NADH + H+ (R03300, EC 1.2.1.39). Catalysed by phenylacetaldehyde dehydrogenase: DAI21_16150.
  3-Hydroxyanthranilate <=> Cinnavalininate. 2 3-Hydroxyanthranilate + 4 Oxygen <=> Cinnavalininate + 2 Superoxide + 2 Hydrogen peroxide + 2 H+ (R02670, EC 1.11.1.21, 1.11.1.6). Catalysed by catalase: DAI21_17675; catalase-peroxidase: katG.
  Nicotinate D-ribonucleotide <=> Nicotinate. Nicotinate D-ribonucleotide + Diphosphate + ADP + Orthophosphate <=> Nicotinate + 5-Phospho-alpha-D-ribose 1-diphosphate + ATP + H2O + H+ (R01724, EC 6.3.4.21). Catalysed by nicotinate phosphoribosyltransferase: pncB (DAI21_19065).
  Nicotinate <=> Nicotinamide. Nicotinamide + H2O <=> Nicotinate + Ammonia (R01268, EC 3.5.1.19). Catalysed by nicotinamidase/pyrazinamidase: DAI21_17845.
  Nicotinate D-ribonucleotide <=> Deamino-NAD+. Deamino-NAD+ + H2O <=> AMP + Nicotinate D-ribonucleotide (R03004, EC 3.6.1.22, 3.6.1.9). Catalysed by NAD+ diphosphatase: DAI21_03255; nucleoside triphosphate diphosphatase: DAI21_09385.
  Nicotinate D-ribonucleotide <=> Nicotinate D-ribonucleoside. Nicotinate D-ribonucleotide + H2O <=> Nicotinate D-ribonucleoside + Orthophosphate (R03346, EC 3.1.3.5). Catalysed by 5'-nucleotidase: DAI21_20455; 5'/3'-nucleotidase: DAI21_09505; 5'-nucleotidase / UDP-sugar diphosphatase: ushA.
  Nicotinate D-ribonucleoside <=> Nicotinate. Nicotinate D-ribonucleoside + Orthophosphate <=> Nicotinate + alpha-D-Ribose 1-phosphate + H+ (R02295, EC 2.4.2.1). Catalysed by purine-nucleoside phosphorylase: DAI21_01450; purine-nucleoside phosphorylase: deoD.
  NAD+ <=> NADP+. ATP + NAD+ <=> ADP + NADP+ (R00104, EC 2.7.1.23). Catalysed by NAD+ kinase: DAI21_10370.
  NAD+ <=> NADP+. NADPH + NAD+ <=> NADP+ + NADH (R00112, EC 1.6.1.1). Catalysed by NAD(P) transhydrogenase: DAI21_05070.
  NAD+ <=> Nicotinamide. NAD+ + Histone N6-acetyl-L-lysine + H2O <=> Nicotinamide + Histone-L-lysine + O-Acetyl-ADP-ribose + H+ (R10633, EC 2.3.1.286). Catalysed by NAD-dependent protein deacetylase/lipoamidase: DAI21_18255.
  NAD+ <=> Nicotinamide. NAD+ + Protein N6-acetyl-L-lysine + H2O <=> Nicotinamide + Protein lysine + O-Acetyl-ADP-ribose + H+ (R10634, EC 2.3.1.286). Catalysed by NAD-dependent protein deacetylase/lipoamidase: DAI21_18255.
  NAD+ <=> NADP+. NADPH + NAD+ + H+ <=> NADP+ + NADH + H+ (R13176, EC 7.1.1.1). Catalysed by proton-translocating NAD(P)+ transhydrogenase subunit alpha: pntA (DAI21_16560); proton-translocating NAD(P)+ transhydrogenase subunit beta: DAI21_16555.
  dGDP <=> dGTP. dGTP + Pyruvate <=> dGDP + Phosphoenolpyruvate (R01858, EC 2.7.1.40). Catalysed by pyruvate kinase: pyk, DAI21_17055.
  dGDP <=> dGMP. ATP + dGMP <=> ADP + dGDP (R02090, EC 2.7.4.8). Catalysed by guanylate kinase: DAI21_03945.
  dCDP <=> dCMP. ATP + dCMP <=> ADP + dCDP (R01665, EC 2.7.4.25). Catalysed by CMP/dCMP kinase: DAI21_19185.
  (Alginate)n <=> Oligouronide with 4-deoxy-alpha-L-erythro-hex-4-enopyranuronosyl group (R03706, EC 4.2.2.3). Catalysed by poly(beta-D-mannuronate) lyase: DAI21_15585.
  2-(alpha-D-Mannosyl)-3-phosphoglycerate <=> 2-O-(alpha-D-Mannosyl)-D-glycerate. 2-(alpha-D-Mannosyl)-3-phosphoglycerate + H2O <=> 2-O-(alpha-D-Mannosyl)-D-glycerate + Orthophosphate (R05790, EC 3.1.3.70). Catalysed by mannosyl-3-phosphoglycerate phosphatase: DAI21_13180.
  L-Alanine <=> D-Alanine (R00401, EC 5.1.1.1). Catalysed by alanine racemase: alr (DAI21_02990), alr (DAI21_14070).
  Formate <=> CO2. Formate + NAD+ <=> H+ + CO2 + NADH (R00519, EC 1.17.1.9). Catalysed by formate dehydrogenase major subunit: fdnG (DAI21_04715); formate dehydrogenase iron-sulfur subunit: fdxH (DAI21_04710); formate dehydrogenase subunit gamma: DAI21_04705.
  L-Citrulline <=> L-Arginine. L-Arginine + H2O <=> L-Citrulline + Ammonia (R00552, EC 3.5.3.6). Catalysed by arginine deiminase: arcA (DAI21_01710).
  4-Guanidinobutanamide <=> 4-Guanidinobutanoate. 4-Guanidinobutanamide + H2O <=> 4-Guanidinobutanoate + Ammonia (R03180, EC 3.5.1.4). Catalysed by amidase: DAI21_14145.
  L-Arginine <=> D-Arginine (R00567, EC 5.1.1.10). Catalysed by amino-acid racemase: DAI21_09095.
  Indole <=> L-Tryptophan. L-Serine + Indole <=> L-Tryptophan + H2O (R00674, EC 4.2.1.20). Catalysed by tryptophan synthase alpha chain: DAI21_14685; tryptophan synthase beta chain: trpB.
  3-Dehydroshikimate <=> Shikimate. Shikimate + PQQ <=> 3-Dehydroshikimate + PQQH2 (R02415, EC 1.1.5.8). Catalysed by quinate dehydrogenase (quinone): DAI21_15995.
  Pyridoxal phosphate <=> Pyridoxamine phosphate. Pyridoxamine phosphate + H2O + Oxygen <=> Pyridoxal phosphate + Ammonia + Hydrogen peroxide (R00277, EC 1.4.3.5). Catalysed by pyridoxamine 5'-phosphate oxidase: pdxH.
  Pyridoxamine phosphate <=> Pyridoxamine. ATP + Pyridoxamine <=> ADP + Pyridoxamine phosphate (R02493, EC 2.7.1.35). Catalysed by pyridoxine kinase: pdxK, DAI21_16760.
  D-Glucono-1,5-lactone <=> D-Glucose. D-Glucose + Ubiquinone <=> D-Glucono-1,5-lactone + Ubiquinol (R06620, EC 1.1.5.2). Catalysed by quinoprotein glucose dehydrogenase: DAI21_00570.
  D-Gluconic acid <=> 6-Phospho-D-gluconate. ATP + D-Gluconic acid <=> ADP + 6-Phospho-D-gluconate (R01737, EC 2.7.1.12). Catalysed by gluconokinase: DAI21_06090.
  2-Dehydro-3-deoxy-D-gluconate <=> (4S)-4,6-Dihydroxy-2,5-dioxohexanoate. 2-Dehydro-3-deoxy-D-gluconate + NAD+ <=> (4S)-4,6-Dihydroxy-2,5-dioxohexanoate + NADH + H+ (R01542, EC 1.1.1.127). Catalysed by 2-dehydro-3-deoxy-D-gluconate 5-dehydrogenase: kduD (DAI21_09050), kduD (DAI21_17655).
  O-Phospho-L-serine <=> L-Cysteine. O-Phospho-L-serine + Hydrogen sulfide <=> L-Cysteine + Orthophosphate (R07274, EC 2.5.1.47). Catalysed by cysteine synthase: cysK, DAI21_21575.
  Thiamine <=> Thiamin monophosphate. ATP + Thiamine <=> ADP + Thiamin monophosphate (R02134, EC 2.7.1.89). Catalysed by thiamine kinase: DAI21_18330.
  Thymine <=> Thymidine. Thymidine + Orthophosphate <=> Thymine + 2-Deoxy-D-ribose 1-phosphate (R01570, EC 2.4.2.2, 2.4.2.4). Catalysed by thymidine phosphorylase: deoA (DAI21_01250); purine/pyrimidine-nucleoside phosphorylase: DAI21_21900.
  Thymidine <=> dTMP. ATP + Thymidine <=> ADP + dTMP (R01567, EC 2.7.1.21). Catalysed by thymidine kinase: DAI21_14550.
  dTTP <=> dTMP. dTTP + H2O <=> dTMP + Diphosphate (R11323, EC 3.6.1.9, 3.6.1.-). Catalysed by nucleoside triphosphate diphosphatase: DAI21_09385; nucleoside triphosphate pyrophosphatase: DAI21_06945.
  dTMP <=> Thymine. dTMP + H2O <=> Thymine + 2-Deoxy-D-ribose 1-phosphate (R12956, EC 3.2.2.10). Catalysed by pyrimidine/purine-5'-nucleotide nucleosidase: DAI21_09305.
  Thymidine <=> dTMP. dTMP + H2O <=> Thymidine + Orthophosphate (R01569, EC 3.1.3.5, 3.1.3.89, 3.1.3.-). Catalysed by 5'-nucleotidase: DAI21_20455; 5'/3'-nucleotidase: DAI21_09505; 5'-deoxynucleotidase: DAI21_11900; pyrimidine 5'-nucleotidase: DAI21_01295; 5'-nucleotidase / UDP-sugar diphosphatase: ushA.
  7,8-Diaminononanoate <=> 8-Amino-7-(carboxyamino)nonanoate. 7,8-Diaminononanoate + CO2 <=> 8-Amino-7-(carboxyamino)nonanoate (R12933, EC 6.3.3.3). Catalysed by dethiobiotin synthetase: DAI21_16360, DAI21_19940.
  3-Hydroxypimeloyl-CoA <=> 3-Oxopimeloyl-CoA. 3-Hydroxypimeloyl-CoA + NAD+ <=> 3-Oxopimeloyl-CoA + NADH + H+ (R05305, EC 1.1.1.35). Catalysed by 3-hydroxyacyl-CoA dehydrogenase / enoyl-CoA hydratase / 3-hydroxybutyryl-CoA epimerase: fadJ; 3-hydroxyacyl-CoA dehydrogenase / enoyl-CoA hydratase / 3-hydroxybutyryl-CoA epimerase / enoyl-CoA isomerase: fadB.
  3-Oxopimeloyl-CoA <=> Glutaryl-CoA. 3-Oxopimeloyl-CoA + CoA <=> Glutaryl-CoA + Acetyl-CoA (R05586, EC 2.3.1.16). Catalysed by acetyl-CoA acyltransferase: fadA, fadI.
  Biotin <=> Biotinyl-5'-AMP. ATP + Biotin <=> Diphosphate + Biotinyl-5'-AMP (R01074, EC 6.3.4.15). Catalysed by BirA family transcriptional regulator, biotin operon repressor / biotin---[acetyl-CoA-carboxylase] ligase: DAI21_05565.
  Biotinyl-5'-AMP <=> Holo-[carboxylase]. Biotinyl-5'-AMP + Apo-[carboxylase] <=> AMP + Holo-[carboxylase] (R05145, EC 6.3.4.15). Catalysed by BirA family transcriptional regulator, biotin operon repressor / biotin---[acetyl-CoA-carboxylase] ligase: DAI21_05565.
  Urea <=> HCO3-. Urea + 2 H2O <=> HCO3- + 2 Ammonia (R13420, EC 3.5.1.5). Catalysed by urease subunit alpha: ureC (DAI21_08030); urease subunit beta: DAI21_08035; urease subunit gamma: DAI21_08040.
  HCO3- <=> CO2. HCO3- + H+ <=> CO2 + H2O (R10092, EC 4.2.1.1). Catalysed by carbonic anhydrase: DAI21_00560, DAI21_16975.
  Starch <=> Dextrin. Starch <=> Dextrin + Maltose (R02112, EC 3.2.1.1). Catalysed by alpha-amylase: DAI21_03595, DAI21_13280.
  Maltodextrin <=> Maltose. Maltodextrin + H2O <=> Maltose (R11262, EC 3.2.1.1). Catalysed by alpha-amylase: DAI21_03595, DAI21_13280.
  Maltose <=> D-Glucose. Maltose + H2O <=> 2 D-Glucose (R00028, EC 3.2.1.20). Catalysed by alpha-glucosidase: DAI21_19625, DAI21_21845.
  Maltose <=> D-Glucose. Amylose + n D-Glucose <=> n Maltose (R05196, EC 2.4.1.25). Catalysed by 4-alpha-glucanotransferase: DAI21_06165.
  Tetrahydrobiopterin <=> 7,8-Dihydrobiopterin. Tetrahydrobiopterin + NADP+ <=> 7,8-Dihydrobiopterin + NADPH + H+ (R11765, EC 1.5.1.3). Catalysed by dihydrofolate reductase: DAI21_00950.
  O-Acetyl-L-serine <=> S-Sulfo-L-cysteine. O-Acetyl-L-serine + Thiosulfate <=> S-Sulfo-L-cysteine + Acetate (R03132, EC 2.5.1.144). Catalysed by S-sulfo-L-cysteine synthase (O-acetyl-L-serine-dependent): cysM (DAI21_11450).
  Naringenin <=> Naringenin 7-O-beta-D-glucoside. Naringenin 7-O-beta-D-glucoside + H2O <=> Naringenin + beta-D-Glucose (R13081, EC 3.2.1.21). Catalysed by beta-glucosidase: DAI21_12450.
  N-Acetylneuraminate <=> N-Acetyl-D-mannosamine. N-Acetylneuraminate <=> N-Acetyl-D-mannosamine + Pyruvate (R01811, EC 4.1.3.3). Catalysed by N-acetylneuraminate lyase: nanA (DAI21_07080).
  Tyramine <=> 4-Hydroxyphenylacetaldehyde. Tyramine + H2O + Oxygen <=> 4-Hydroxyphenylacetaldehyde + Ammonia + Hydrogen peroxide (R02382, EC 1.4.3.21). Catalysed by primary-amine oxidase: DAI21_16140.
  L-2,4-Diaminobutanoate <=> 1,3-Diaminopropane. L-2,4-Diaminobutanoate <=> 1,3-Diaminopropane + CO2 (R07650, EC 4.1.1.86). Catalysed by L-2,4-diaminobutyrate decarboxylase: DAI21_12535.
  1,3-Diaminopropane <=> 3-Aminopropanal. 1,3-Diaminopropane + Oxygen + H2O <=> 3-Aminopropanal + Ammonia + Hydrogen peroxide (R03139, EC 1.4.3.21). Catalysed by primary-amine oxidase: DAI21_16140.
  (S)-4-Hydroxymandelonitrile <=> Dhurrin. Dhurrin + H2O <=> (S)-4-Hydroxymandelonitrile + beta-D-Glucose (R10035, EC 3.2.1.21). Catalysed by beta-glucosidase: DAI21_12450.
  Reduced FMN <=> FMN. Reduced FMN + NADP+ <=> FMN + NADPH + H+ (R05706, EC 1.5.1.38). Catalysed by FMN reductase: DAI21_19035.
  Reduced FMN <=> Prenylated FMNH2. Dimethylallyl phosphate + Reduced FMN <=> Prenylated FMNH2 + Orthophosphate (R11225, EC 2.5.1.129). Catalysed by flavin prenyltransferase: DAI21_11775.
  S-(Hydroxymethyl)glutathione <=> S-Formylglutathione. S-(Hydroxymethyl)glutathione + NAD+ <=> S-Formylglutathione + NADH + H+ (R06983, EC 1.1.1.284). Catalysed by S-(hydroxymethyl)glutathione dehydrogenase / alcohol dehydrogenase: DAI21_16005.
  S-Formylglutathione <=> Formate. S-Formylglutathione + H2O <=> Formate + Glutathione (R00527, EC 3.1.2.12). Catalysed by S-formylglutathione hydrolase: fghA (DAI21_12325).
  Molybdoenzyme molybdenum cofactor <=> Guanylyl molybdenum cofactor. Molybdoenzyme molybdenum cofactor + GTP <=> Guanylyl molybdenum cofactor + Diphosphate (R11581, EC 2.7.7.77). Catalysed by molybdenum cofactor guanylyltransferase: mobA (DAI21_04605).
  Ureidoacrylate <=> Aminoacrylate. Ureidoacrylate + H2O <=> Aminoacrylate + Carbamate (R09980, EC 3.5.1.110). Catalysed by ureidoacrylate peracid hydrolase: rutB.
  Dopamine <=> 3,4-Dihydroxyphenylacetaldehyde. Dopamine + H2O + Oxygen <=> 3,4-Dihydroxyphenylacetaldehyde + Ammonia + Hydrogen peroxide (R04300, EC 1.4.3.21). Catalysed by primary-amine oxidase: DAI21_16140.
  5-Oxoproline <=> L-Glutamate. ATP + 5-Oxoproline + 2 H2O <=> ADP + Orthophosphate + L-Glutamate (R00251, EC 3.5.2.9). Catalysed by 5-oxoprolinase (ATP-hydrolysing) subunit A: DAI21_20270; 5-oxoprolinase (ATP-hydrolysing) subunit B: DAI21_20280; 5-oxoprolinase (ATP-hydrolysing) subunit C: DAI21_20275.
  Propanoate <=> Propanoyl-CoA. ATP + Propanoate + CoA <=> AMP + Diphosphate + Propanoyl-CoA (R00925, EC 6.2.1.1). Catalysed by acetyl-CoA synthetase: acs.
  Propanoate <=> Propanoyl phosphate. ATP + Propanoate <=> ADP + Propanoyl phosphate (R01353, EC 2.7.2.1, 2.7.2.15). Catalysed by acetate kinase: DAI21_11875; propionate kinase: DAI21_07615.
  D-Galactosamine 6-phosphate <=> D-Tagatose 6-phosphate. D-Galactosamine 6-phosphate + H2O <=> D-Tagatose 6-phosphate + Ammonia (R08365, EC 3.5.99.-). Catalysed by D-galactosamine 6-phosphate deaminase/isomerase: DAI21_07530.
  D-Tagatose 6-phosphate <=> D-Tagatose 1,6-bisphosphate. D-Tagatose 6-phosphate + ATP <=> D-Tagatose 1,6-bisphosphate + ADP (R03236, EC 2.7.1.11). Catalysed by 6-phosphofructokinase 1: pfkA; 6-phosphofructokinase 2: DAI21_17630.
  D-Tagatose 1,6-bisphosphate <=> D-Glyceraldehyde 3-phosphate. D-Tagatose 1,6-bisphosphate <=> Glycerone phosphate + D-Glyceraldehyde 3-phosphate (R01069, EC 4.1.2.40). Catalysed by tagatose 1,6-diphosphate aldolase GatY/KbaY: DAI21_07525; D-tagatose-1,6-bisphosphate aldolase subunit GatZ/KbaZ: DAI21_07555.
  D-Tagatose 6-phosphate <=> D-Tagatose 1,6-bisphosphate. CTP + D-Tagatose 6-phosphate <=> CDP + D-Tagatose 1,6-bisphosphate (R03237, EC 2.7.1.11). Catalysed by 6-phosphofructokinase 1: pfkA; 6-phosphofructokinase 2: DAI21_17630.
  D-Tagatose 6-phosphate <=> D-Tagatose 1,6-bisphosphate. UTP + D-Tagatose 6-phosphate <=> UDP + D-Tagatose 1,6-bisphosphate (R03238, EC 2.7.1.11). Catalysed by 6-phosphofructokinase 1: pfkA; 6-phosphofructokinase 2: DAI21_17630.
  D-Tagatose 6-phosphate <=> D-Tagatose 1,6-bisphosphate. ITP + D-Tagatose 6-phosphate <=> IDP + D-Tagatose 1,6-bisphosphate (R03239, EC 2.7.1.11). Catalysed by 6-phosphofructokinase 1: pfkA; 6-phosphofructokinase 2: DAI21_17630.
  myo-Inositol 4-phosphate <=> myo-Inositol. myo-Inositol 4-phosphate + H2O <=> myo-Inositol + Orthophosphate (R01186, EC 3.1.3.25). Catalysed by myo-inositol-1(or 4)-monophosphatase: DAI21_10950.
  Glycerone <=> Glycerol. Glycerol + NAD+ <=> Glycerone + NADH + H+ (R01034, EC 1.1.1.6). Catalysed by glycerol dehydrogenase: gldA (DAI21_04985).
  4-Aminobutyraldehyde <=> 4-Aminobutanoate. 4-Aminobutyraldehyde + NAD+ + H2O <=> 4-Aminobutanoate + NADH + H+ (R02549, EC 1.2.1.19). Catalysed by aminobutyraldehyde dehydrogenase: patD.
  N-Methylputrescine <=> 1-Methylpyrrolinium. N-Methylputrescine + Oxygen + H+ <=> 1-Methylpyrrolinium + Hydrogen peroxide + Ammonia (R04027, EC 1.4.3.21). Catalysed by primary-amine oxidase: DAI21_16140.
  Putrescine <=> N-Acetylputrescine. Acetyl-CoA + Putrescine <=> CoA + N-Acetylputrescine (R01154, EC 2.3.1.57). Catalysed by diamine N-acetyltransferase: DAI21_16310.
  Putrescine <=> 4-Aminobutyraldehyde. Putrescine + 2-Oxoglutarate <=> 4-Aminobutyraldehyde + L-Glutamate (R01155, EC 2.6.1.82). Catalysed by putrescine aminotransferase: ygjG.
  3,4-Dihydroxymandelaldehyde <=> 3,4-Dihydroxyphenylethyleneglycol. 3,4-Dihydroxyphenylethyleneglycol + NAD+ <=> 3,4-Dihydroxymandelaldehyde + NADH + H+ (R04880, EC 1.1.1.1). Catalysed by S-(hydroxymethyl)glutathione dehydrogenase / alcohol dehydrogenase: DAI21_16005; acetaldehyde dehydrogenase / alcohol dehydrogenase: DAI21_14555; alcohol dehydrogenase, propanol-preferring: DAI21_15535.
  Creatinine <=> N-Methylhydantoin. Creatinine + H2O <=> N-Methylhydantoin + Ammonia (R02922, EC 3.5.4.21). Catalysed by cytosine/creatinine deaminase: DAI21_06355.
  L-Glutamate 5-semialdehyde <=> L-Glutamate. L-Glutamate 5-semialdehyde + NAD+ + H2O <=> L-Glutamate + NADH + H+ (R00245, EC 1.2.1.88). Catalysed by RHH-type transcriptional regulator, proline utilization regulon repressor / proline dehydrogenase / delta 1-pyrroline-5-carboxylate dehydrogenase: putA.
  3'-Phosphoadenylyl sulfate <=> Adenylyl sulfate. 3'-Phosphoadenylyl sulfate + H2O <=> Adenylyl sulfate + Orthophosphate (R00508, EC 3.1.3.7). Catalysed by 3'(2'), 5'-bisphosphate nucleotidase: DAI21_01995.
  D-Galactose <=> D-Tagatose (R13545, EC 5.3.1.4). Catalysed by L-arabinose isomerase: DAI21_00890.
  Lactose <=> alpha-D-Glucose + D-Galactose. Lactose + H2O <=> alpha-D-Glucose + D-Galactose (R01678, EC 3.2.1.23). Catalysed by beta-galactosidase: lacZ (DAI21_21500).
  Raffinose <=> Sucrose. Raffinose + H2O <=> D-Galactose + Sucrose (R01103, EC 3.2.1.22). Catalysed by alpha-galactosidase: DAI21_04750.
  Melibiose <=> D-Glucose. Melibiose + H2O <=> D-Galactose + D-Glucose (R01101, EC 3.2.1.22). Catalysed by alpha-galactosidase: DAI21_04750.
  D-Gal alpha 1->6D-Gal alpha 1->6D-Glucose <=> D-Galactose. D-Gal alpha 1->6D-Gal alpha 1->6D-Glucose + H2O <=> D-Galactose + Melibiose (R05549, EC 3.2.1.22). Catalysed by alpha-galactosidase: DAI21_04750.
  Raffinose <=> Stachyose. Stachyose + H2O <=> Raffinose + D-Galactose (R03634, EC 3.2.1.22). Catalysed by alpha-galactosidase: DAI21_04750.
  sn-Glycerol 3-phosphate <=> Glycerone phosphate. sn-Glycerol 3-phosphate + NAD+ <=> Glycerone phosphate + NADH + H+ (R00842, EC 1.1.1.94). Catalysed by glycerol-3-phosphate dehydrogenase (NAD(P)+): DAI21_03760.
  sn-Glycerol 3-phosphate <=> Glycerone phosphate. sn-Glycerol 3-phosphate + NADP+ <=> Glycerone phosphate + NADPH + H+ (R00844, EC 1.1.1.94). Catalysed by glycerol-3-phosphate dehydrogenase (NAD(P)+): DAI21_03760.
  sn-Glycerol 3-phosphate <=> Glycerol. ATP + Glycerol <=> ADP + sn-Glycerol 3-phosphate (R00847, EC 2.7.1.30). Catalysed by glycerol kinase: glpK (DAI21_04895).
  sn-Glycerol 3-phosphate <=> Glycerone phosphate. sn-Glycerol 3-phosphate + FAD <=> Glycerone phosphate + FADH2 (R00848, EC 1.1.5.3). Catalysed by glycerol-3-phosphate dehydrogenase: DAI21_06135, DAI21_12050; glycerol-3-phosphate dehydrogenase subunit B: DAI21_12045; glycerol-3-phosphate dehydrogenase subunit C: glpC (DAI21_12040).
  sn-Glycerol 3-phosphate <=> 1-Acyl-sn-glycerol 3-phosphate. Acyl phosphate + sn-Glycerol 3-phosphate <=> 1-Acyl-sn-glycerol 3-phosphate + Orthophosphate (R12241, EC 2.3.1.275). Catalysed by acyl phosphate:glycerol-3-phosphate acyltransferase: DAI21_08050.
  1-Organyl-2-lyso-sn-glycero-3-phosphocholine <=> 1-Radyl-2-acyl-sn-glycero-3-phosphocholine. 1-Radyl-2-acyl-sn-glycero-3-phosphocholine + H2O <=> 1-Organyl-2-lyso-sn-glycero-3-phosphocholine + Carboxylate (R07387, EC 3.1.1.4). Catalysed by phospholipase A1/A2: DAI21_05380.
  1,2-Diacyl-sn-glycerol <=> Phosphatidate. ATP + 1,2-Diacyl-sn-glycerol <=> ADP + Phosphatidate (R02240, EC 2.7.1.107). Catalysed by diacylglycerol kinase (ATP): DAI21_03045.
  N-Acetyl-D-glucosamine 6-phosphate <=> D-Glucosamine 6-phosphate. N-Acetyl-D-glucosamine 6-phosphate + H2O <=> D-Glucosamine 6-phosphate + Acetate (R02059, EC 3.5.1.25). Catalysed by N-acetylglucosamine-6-phosphate deacetylase: DAI21_20445.
  N-Acetyl-D-glucosamine 6-phosphate <=> N-Acetyl-D-mannosamine 6-phosphate (R02087, EC 5.1.3.9). Catalysed by N-acylglucosamine-6-phosphate 2-epimerase: DAI21_09410.
  N-Acetyl-D-glucosamine 6-phosphate <=> N-Acetylmuramic acid 6-phosphate. (R)-Lactate + N-Acetyl-D-glucosamine 6-phosphate <=> N-Acetylmuramic acid 6-phosphate + H2O (R08555, EC 4.2.1.126). Catalysed by N-acetylmuramic acid 6-phosphate etherase: murQ (DAI21_10840), DAI21_13135.
  3-(Methylthio)propanoate <=> 1,2-Dihydroxy-5-(methylthio)pent-1-en-3-one. 1,2-Dihydroxy-5-(methylthio)pent-1-en-3-one + Oxygen <=> 3-(Methylthio)propanoate + Formate + CO (R07363, EC 1.13.11.53). Catalysed by 1,2-dihydroxy-3-keto-5-methylthiopentene dioxygenase: DAI21_20795.
  Lactosylceramide <=> Globotriaosylceramide. H2O + Globotriaosylceramide <=> D-Galactose + Lactosylceramide (R05961, EC 3.2.1.22). Catalysed by alpha-galactosidase: DAI21_04750.
  Globotriaosylceramide <=> Globoside. H2O + Globoside <=> N-Acetyl-D-galactosamine + Globotriaosylceramide (R05963, EC 3.2.1.52). Catalysed by hexosaminidase: DAI21_01760.
  GM3 <=> GM2. GM2 + H2O <=> GM3 + N-Acetyl-D-galactosamine (R06004, EC 3.2.1.52). Catalysed by hexosaminidase: DAI21_01760.
  4-(4-Deoxy-alpha-D-gluc-4-enuronosyl)-D-galacturonate <=> 5-Dehydro-4-deoxy-D-glucuronate. 4-(4-Deoxy-alpha-D-gluc-4-enuronosyl)-D-galacturonate <=> 2 5-Dehydro-4-deoxy-D-glucuronate (R04382, EC 4.2.2.6). Catalysed by oligogalacturonide lyase: DAI21_09040, DAI21_09060.
  5-Dehydro-4-deoxy-D-glucuronate <=> (4S)-4,6-Dihydroxy-2,5-dioxohexanoate (R04383, EC 5.3.1.17). Catalysed by 4-deoxy-L-threo-5-hexosulose-uronate ketol-isomerase: DAI21_09045.
  Digalacturonate <=> 4-Deoxy-L-threo-hex-4-enopyranuronate. Digalacturonate <=> 4-Deoxy-L-threo-hex-4-enopyranuronate + D-Galacturonate (R13198, EC 4.2.2.6). Catalysed by oligogalacturonide lyase: DAI21_09040, DAI21_09060.
  4-Deoxy-L-threo-hex-4-enopyranuronate <=> 5-Dehydro-4-deoxy-D-glucuronate (R13196, EC 4.2.99.25). Catalysed by unsaturated pyranuronate lyase: DAI21_09090.
  CDP-diacylglycerol <=> Phosphatidylglycerophosphate. CDP-diacylglycerol + sn-Glycerol 3-phosphate <=> CMP + Phosphatidylglycerophosphate (R01801, EC 2.7.8.5). Catalysed by CDP-diacylglycerol---glycerol-3-phosphate 3-phosphatidyltransferase: DAI21_13385.
  Phosphatidylglycerophosphate <=> Phosphatidylglycerol. Phosphatidylglycerophosphate + H2O <=> Phosphatidylglycerol + Orthophosphate (R02029, EC 3.1.3.27). Catalysed by phosphatidylglycerophosphatase B: DAI21_14780.
  Cardiolipin <=> Phosphatidylglycerol. 2 Phosphatidylglycerol <=> Cardiolipin + Glycerol (R07390, EC 2.7.8.-). Catalysed by cardiolipin synthase A/B: cls (DAI21_14605), DAI21_19880.
  Cardiolipin <=> Phosphatidylglycerol. Phosphatidylglycerol + Phosphatidylethanolamine <=> Cardiolipin + Ethanolamine (R11062, EC 2.7.8.-). Catalysed by cardiolipin synthase C: DAI21_18635.
  D-Glucose 6-phosphate <=> D-Glucose. ATP + D-Glucose <=> ADP + D-Glucose 6-phosphate (R00299, EC 2.7.1.2). Catalysed by glucokinase: DAI21_11605.
  D-Glucose 6-phosphate <=> D-Fructose 6-phosphate (R00771, EC 5.3.1.9). Catalysed by glucose-6-phosphate isomerase: DAI21_03130.
  Lactosylceramide <=> Glucosylceramide. Lactosylceramide + H2O <=> Glucosylceramide + D-Galactose (R03355, EC 3.2.1.23). Catalysed by beta-galactosidase: lacZ.
  Lactosylceramide sulfate <=> Gangliotriaosylceramide-II3 sulfate. Gangliotriaosylceramide-II3 sulfate + H2O <=> Lactosylceramide sulfate + N-Acetyl-D-galactosamine (R12963, EC 3.2.1.52). Catalysed by hexosaminidase: DAI21_01760.
  Glutathione <=> Cys-Gly. Glutathione + H2O <=> Cys-Gly + L-Glutamate (R00494, EC 3.4.19.13). Catalysed by gamma-glutamyltranspeptidase / glutathione hydrolase: DAI21_00115, DAI21_06065.
  Cys-Gly <=> Glycine + L-Cysteine. Cys-Gly + H2O <=> L-Cysteine + Glycine (R00899, EC 3.4.11.1, 3.4.11.2, 3.4.11.23, 3.4.13.-). Catalysed by leucyl aminopeptidase: DAI21_07150, DAI21_11260; aminopeptidase N: DAI21_19060; dipeptidase D: DAI21_00080; PepB aminopeptidase: DAI21_11000.
  Glutathione <=> (5-L-Glutamyl)-L-amino acid. Glutathione + L-Amino acid <=> Cys-Gly + (5-L-Glutamyl)-L-amino acid (R01262, EC 2.3.2.2). Catalysed by gamma-glutamyltranspeptidase / glutathione hydrolase: DAI21_00115, DAI21_06065.
  Glutathione <=> R-S-Glutathione. RX + Glutathione <=> Halide + R-S-Glutathione (R03522, EC 2.5.1.18). Catalysed by glutathione S-transferase: DAI21_02650, DAI21_11825, DAI21_16755, DAI21_19540, DAI21_22530.
  R-S-Glutathione <=> R-S-Cysteinylglycine. R-S-Glutathione + H2O <=> R-S-Cysteinylglycine + L-Glutamate (R03916, EC 2.3.2.2). Catalysed by gamma-glutamyltranspeptidase / glutathione hydrolase: DAI21_00115, DAI21_06065.
  R-S-Cysteinylglycine <=> S-Substituted L-cysteine. R-S-Cysteinylglycine + H2O <=> S-Substituted L-cysteine + Glycine (R04951, EC 3.4.11.1, 3.4.11.2, 3.4.11.23, 3.4.13.-). Catalysed by leucyl aminopeptidase: DAI21_07150, DAI21_11260; aminopeptidase N: DAI21_19060; dipeptidase D: DAI21_00080; PepB aminopeptidase: DAI21_11000.
  Glutathione disulfide <=> Glutathione. 2 Glutathione + NADP+ <=> Glutathione disulfide + NADPH + H+ (R00115, EC 1.8.1.7). Catalysed by glutathione reductase (NADPH): DAI21_05720.
  Glutathione <=> 5-Oxoproline + Cys-Gly. Glutathione <=> Cys-Gly + 5-Oxoproline (R11861, EC 4.3.2.7). Catalysed by glutathione-specific gamma-glutamylcyclotransferase: DAI21_14445.
  Glutathione disulfide <=> Glutathione. Hydrogen peroxide + 2 Glutathione <=> Glutathione disulfide + 2 H2O (R00274, EC 1.11.1.9). Catalysed by glutathione peroxidase: DAI21_16245, DAI21_17235.
  (R)-2,3-Dihydroxypropane-1-sulfonate <=> (2R)-3-Sulfolactate. (R)-2,3-Dihydroxypropane-1-sulfonate + 2 NAD+ + H2O <=> (2R)-3-Sulfolactate + 2 NADH + 2 H+ (R09545, EC 1.1.1.308). Catalysed by sulfopropanediol 3-dehydrogenase: hisD (DAI21_16950).
  4-Hydroxy-2-oxoglutarate <=> Glyoxylate. 4-Hydroxy-2-oxoglutarate <=> Pyruvate + Glyoxylate (R00470, EC 4.1.3.42). Catalysed by 2-dehydro-3-deoxyphosphogluconate aldolase / (4S)-4-hydroxy-2-oxoglutarate aldolase: DAI21_13755.
  L-Asparagine <=> L-Aspartate. ATP + L-Aspartate + Ammonia <=> AMP + Diphosphate + L-Asparagine (R00483, EC 6.3.1.1). Catalysed by aspartate--ammonia ligase: DAI21_04520.
  L-Asparagine <=> L-Aspartate. L-Asparagine + H2O <=> L-Aspartate + Ammonia (R00485, EC 3.5.1.1). Catalysed by L-asparaginase: DAI21_17840; L-asparaginase / beta-aspartyl-peptidase: DAI21_19575.
  L-Asparagine <=> L-Aspartate. ATP + L-Aspartate + L-Glutamine + H2O <=> AMP + Diphosphate + L-Asparagine + L-Glutamate (R00578, EC 6.3.5.4). Catalysed by asparagine synthase (glutamine-hydrolysing): asnB (DAI21_20460).
  ITP <=> IDP. ITP + H2O <=> IDP + Orthophosphate (R00719, EC 3.6.1.73). Catalysed by inosine/xanthosine triphosphatase: yjjX (DAI21_01185).
  ITP <=> IMP. ITP + H2O <=> IMP + Diphosphate (R00720, EC 3.6.1.66). Catalysed by XTP/dITP diphosphohydrolase: DAI21_08695; nucleoside triphosphate diphosphatase: DAI21_09385.
  ITP <=> IDP. ATP + IDP <=> ADP + ITP (R00722, EC 2.7.4.6). Catalysed by nucleoside-diphosphate kinase: DAI21_11040.

Name of this pathway: Metabolic pathways - Lelliottia sp. WB101
KEGG pathway lew01100
